Acinetobacter_sp._ADP1_SEED_model (yw595/SEED): Glyoxylate and dicarboxylate metabolism
Organism: Acinetobacter baylyi ADP1
7 reactions and 11 genes.
The model file names no subsystems; reactions are grouped by the subsystem or pathway that their identifiers have in BiGG, VMH, KEGG or MetaCyc, so a group may be only a fragment of its pathway.

1. Isocitrate glyoxylate-lyase (rxn00336), EC 4.1.3.1
   Isocitrate → Succinate + Glyoxalate  (cytosol)
   Genes: peg.1231

2. 4-Hydroxy-2-oxoglutarate glyoxylate-lyase (rxn00328), EC 4.1.3.16
   4-Hydroxy-2-oxoglutarate ⇌ Pyruvate + Glyoxalate  (cytosol)
   Genes: peg.30

3. hydrogen-peroxide:hydrogen-peroxide oxidoreductase (rxn00006), EC 1.11.1.21, 1.11.1.6
   2 H2O2 → 2 H2O + O2  (cytosol)
   Genes: peg.1109

4. 10-Formyltetrahydrofolate amidohydrolase (rxn00691), EC 3.5.1.10
   H2O + 10-Formyltetrahydrofolate → Formate + H+ + Tetrahydrofolate  (cytosol)
   Genes: (peg.2334) or (peg.1212)

5. glycolaldehyde:NAD+ oxidoreductase (rxn00979), EC 1.2.1.21
   H2O + NAD + Glycolaldehyde ⇌ NADH + 2 H+ + Glycolate  (cytosol)
   Genes: (peg.1925) or (peg.2322)

6. 2-Phosphoglycolate phosphohydrolase (rxn00980), EC 3.1.3.18
   H2O + 2-Phosphoglycolate → Phosphate + H+ + Glycolate  (cytosol)
   Genes: (peg.1167) or (peg.713) or (peg.1183)

7. Hydroxypyruvate ketol-isomerase (rxn01015), EC 5.3.1.22
   Hydroxypyruvate ⇌ Tartronate semialdehyde  (cytosol)
   Genes: peg.2789

Genes: peg.1231, peg.1109, peg.2334, peg.1212, peg.1925, peg.2322, peg.30, peg.1167, peg.713, peg.1183, peg.2789